Reactions with no subsystem in Homo sapiens (part 85 of 112)
Subsystem of Male whole body metabolic reconstruction, Harvey. (Digital-Metabolic-Twin-Centre/gpuGEM), a genome-scale metabolic model of Homo sapiens. It holds 29188 reactions and 1280 genes.

- Stomach_h2o + Stomach_progly <=> Stomach_gly + Stomach_pro_L in the cytosol. Stomach_PROGLYPRO1c, encoded by PEPD.
- Stomach_h2o + Stomach_glypro <=> Stomach_gly + Stomach_pro_L in the cytosol. Stomach_GLYPROPRO1c, encoded by PEPD.
- Stomach_nad + Stomach_pro_L => 2 Stomach_h + Stomach_nadh + Stomach_1pyr5c in the cytosol. Stomach_PRO1x, encoded by PRODH2.
- Stomach_h2o + Stomach_mi1345p => Stomach_pi + Stomach_mi134p in the cytosol. Stomach_MI1345PP, encoded by INPP5D or SYNJ1 or INPPL1 or INPP5J or SYNJ1 or INPP5J or INPP5B or INPP5E or INPP5A.
- Stomach_h2o + Stomach_mi134p => Stomach_pi + Stomach_mi34p in the cytosol. Stomach_MI134PP, encoded by INPP1.
- Stomach_h2o + Stomach_mi34p => Stomach_pi + Stomach_mi3p_D in the cytosol. Stomach_MI34PP, encoded by INPP4A or INPP4A or INPP4B.
- Stomach_h2o + Stomach_mi3p_D => Stomach_pi + Stomach_inost in the cytosol. Stomach_MI3PP, encoded by IMPA1 or IMPA2.
- Stomach_h2o + Stomach_pail3p_hs <=> Stomach_pi + Stomach_pail_hs in the cytosol. Stomach_RE3270C, no gene assigned.
- Stomach_pi + Stomach_adn <=> Stomach_ade + Stomach_r1p in the cytosol. Stomach_PUNP1, encoded by PNP.
- Stomach_r1p <=> Stomach_r5p in the cytosol. Stomach_PPM, encoded by PGM1 or PGM2.
- Stomach_atp + Stomach_r5p => Stomach_h + Stomach_amp + Stomach_prpp in the cytosol. Stomach_PRPPS, encoded by PRPS1L1 or PRPS1 or PRPS1L1 or PRPS2.
- Stomach_h2o + Stomach_gln_L + Stomach_prpp => Stomach_glu_L + Stomach_ppi + Stomach_pram in the cytosol. Stomach_GLUPRT, encoded by PPAT.
- Stomach_ura + Stomach_prpp => Stomach_ppi + Stomach_ump in the cytosol. Stomach_HMR_4343, encoded by UPRT.
- Stomach_h2o + Stomach_ump => Stomach_pi + Stomach_uri in the cytosol. Stomach_NTD2, encoded by NT5E.
- Stomach_pi + Stomach_xtsn <=> Stomach_xan + Stomach_r1p in the cytosol. Stomach_PUNP7, encoded by PNP.
- Stomach_gtp + Stomach_uri => Stomach_h + Stomach_gdp + Stomach_ump in the cytosol. Stomach_HMR_5301, encoded by UCK1 or UCK2 or UCKL1.
- Stomach_r5p <=> Stomach_ru5p_D in the cytosol. Stomach_RPI, encoded by RPIA.
- 2 Stomach_ru5p_D <=> 2 Stomach_xu5p_D in the cytosol. Stomach_RPEc, encoded by RPE or RPE.
- Stomach_xu5p_D + Stomach_r5p <=> Stomach_g3p + Stomach_s7p in the cytosol. Stomach_TKT1, encoded by TKT or TKTL2 or TKTL1.
- Stomach_h2o + Stomach_Nacasp => Stomach_asp_L + Stomach_ac in the cytosol. Stomach_NACASPAH, encoded by ASPA or ACY3.
- Stomach_h2o [cytosol] + Stomach_atp [cytosol] + Stomach_na1 [cytosol] + Stomach_k [extracellular space] => Stomach_h [cytosol] + Stomach_adp [cytosol] + Stomach_pi [cytosol] + Stomach_na1 [extracellular space] + Stomach_k [cytosol]. Stomach_NaKt, encoded by (ATP1B1 and ATP1A3) or (ATP1A2 and ATP1B4) or (ATP1B3 and ATP1A1) or (ATP1B1 and ATP1A4) or (ATP1B2 and ATP1A3) or (ATP1B2 and ATP1A1) or (ATP1B2 and ATP1A2) or (ATP1B1 and ATP1A1) or (ATP1B4 and ATP1A1) or (ATP1A4 and ATP1B4) or (ATP1B1 and ATP1A2).
- 2 Stomach_h2o + Stomach_atp + Stomach_5oxpro => Stomach_h + Stomach_adp + Stomach_pi + Stomach_glu_L in the cytosol. Stomach_OPAHir, encoded by OPLAH.
- Stomach_h2o + Stomach_paf_hs => Stomach_h + Stomach_ac + Stomach_ak2lgchol_hs in the cytosol. Stomach_PAFH, encoded by (PAFAH2) or (PAFAH1B2 and PAFAH1B3) or (PAFAH1B2 and PAFAH1B3 and PAFAH1B1).
- Stomach_accoa + Stomach_ak2lgchol_hs => Stomach_coa + Stomach_paf_hs in the cytosol. Stomach_PAFS, no gene assigned.
- Stomach_h2o + Stomach_pchol_hs => Stomach_h + Stomach_pa_hs + Stomach_chol in the cytosol. Stomach_PCHOLP_hs, encoded by PLD2 or PLD1.
- Stomach_ser_L + Stomach_pchol_hs <=> Stomach_chol + Stomach_ps_hs in the cytosol. Stomach_PSSA1_hs, encoded by PTDSS1.
- Stomach_nad + Stomach_chol => Stomach_h + Stomach_nadh + Stomach_betald in the cytosol. Stomach_HMR_4696, encoded by CHDH.
- Stomach_ser_L + Stomach_pe_hs <=> Stomach_etha + Stomach_ps_hs in the cytosol. Stomach_PSSA2_hs, encoded by PTDSS2.
- Stomach_etha => Stomach_nh4 + Stomach_acald in the cytosol. Stomach_HMR_0647, no gene assigned.
- Stomach_h2o + Stomach_ps_hs => Stomach_h + Stomach_pa_hs + Stomach_ser_L in the cytosol. Stomach_RE3301C, encoded by PLD2.
- Stomach_h2o + Stomach_camp => Stomach_h + Stomach_amp in the cytosol. Stomach_PDE1, encoded by PDE3A or PDE4B or PDE8A or PDE1B or PDE7A or PDE4C or PDE7A or PDE1C or PDE4D or PDE1A or PDE3B or PDE8A or PDE10A or PDE8A or PDE3B or PDE4A or PDE2A or PDE1A or PDE8A or PDE8A or PDE7B or PDE11A or PDE8B.
- Stomach_h2o + Stomach_pgp_hs => Stomach_pi + Stomach_pglyc_hs in the cytosol. Stomach_PGPP_hs, encoded by PTPMT1.
- Stomach_cdpdag_hs + Stomach_pglyc_hs => Stomach_h + Stomach_cmp + Stomach_clpn_hs in the cytosol. Stomach_CLS_hs, encoded by CRLS1.
- Stomach_h2o + Stomach_pail345p_hs => Stomach_pi + Stomach_pail45p_hs in the cytosol. Stomach_PI345P3P, encoded by PTEN.
- Stomach_h2o + Stomach_pail45p_hs => Stomach_pi + Stomach_pail4p_hs in the cytosol. Stomach_PI45P5P, encoded by SYNJ1 or INPP5E or OCRL or SYNJ2 or SYNJ1 or OCRL or INPP5B.
- Stomach_atp + Stomach_pail4p_hs => Stomach_h + Stomach_adp + Stomach_pail45p_hs in the cytosol. Stomach_PI4P5K, encoded by PIKFYVE or PIP4K2B or PIKFYVE or PIP4K2C or PIP5K1A or PIP5K1C or PIP5K1B or PIP4K2B or PIP4K2A or PIKFYVE.
- Stomach_h2o + Stomach_pail45p_hs => Stomach_h + Stomach_dag_hs + Stomach_mi145p in the cytosol. Stomach_PI45PLC, encoded by PLCB1 or PLCG2 or PLCH2 or PLCD3 or PLCZ1 or PLCD4 or PLCB2 or PLCG1 or PLCE1 or PLCD1 or PLCB4 or PLCB3 or PLCG1 or PLCL1 or PLCB4 or PLCXD2 or PLCB1 or PLCH1.
- Stomach_atp + Stomach_mi145p => Stomach_h + Stomach_adp + Stomach_mi1345p in the cytosol. Stomach_MI145PK, encoded by ITPKA or ITPKC or ITPKB.
- Stomach_h2o + Stomach_ptth => Stomach_pnto_R + Stomach_cysam in the cytosol. Stomach_PNTEH, encoded by (VNN1 and VNN2 and VNN3P) or (VNN1 and VNN2 and VNN3P) or (VNN1 and VNN2 and VNN3P) or (VNN1 and VNN3P and VNN2) or (VNN2 and VNN1 and VNN3P) or (VNN1 and VNN3P and VNN2).
- Stomach_o2 + Stomach_cysam => Stomach_h + Stomach_hyptaur in the cytosol. Stomach_r0539, encoded by ADO.
- Stomach_o2 + 2 Stomach_hyptaur => 2 Stomach_taur in the cytosol. Stomach_HYPTROX, no gene assigned.
- Stomach_atp + Stomach_pnto_R => Stomach_h + Stomach_adp + Stomach_4ppan in the cytosol. Stomach_PNTK, encoded by PANK3 or PANK2 or PANK1 or PANK1 or PANK2 or PANK1 or PANK2 or PANK2 or PANK4.
- Stomach_atp + Stomach_cys_L + Stomach_4ppan => Stomach_h + Stomach_amp + Stomach_ppi + Stomach_4ppcys in the cytosol. Stomach_PPNCL3, encoded by PPCS.
- Stomach_h2o + Stomach_pppi => Stomach_h + Stomach_pi + Stomach_ppi in the cytosol. Stomach_PPA2, no gene assigned.
- Stomach_h2o + Stomach_o2 + Stomach_ptrc => Stomach_h2o2 + Stomach_nh4 + Stomach_4abutn in the cytosol. Stomach_PTRCOX1, encoded by AOC1 or AOC2 or AOC3 or AOC2.
- Stomach_h2o + Stomach_nad + Stomach_4abutn => 2 Stomach_h + Stomach_nadh + Stomach_4abut in the cytosol. Stomach_ABUTD, encoded by ALDH9A1.
- Stomach_atp + Stomach_4abut + Stomach_his_L => Stomach_h + Stomach_amp + Stomach_ppi + Stomach_hmcarn in the cytosol. Stomach_HMCARNc, no gene assigned.
- Stomach_h2o + Stomach_o2 + Stomach_pydx => Stomach_h2o2 + Stomach_4pyrdx in the cytosol. Stomach_PYDXDH, encoded by AOX1.
- Stomach_h2o + Stomach_pydx5p => Stomach_pi + Stomach_pydx in the cytosol. Stomach_PYDXPP, encoded by PDXP.
- Stomach_atp + Stomach_pydx => Stomach_h + Stomach_adp + Stomach_pydx5p in the cytosol. Stomach_PYDXK, encoded by PDXK.
- Stomach_h2o + Stomach_retfa => Stomach_h + Stomach_Rtotal2 + Stomach_retinol in the cytosol. Stomach_RETH, encoded by PNPLA4.
- Stomach_pchol_hs + Stomach_retinol => Stomach_lpchol_hs + Stomach_retfa in the cytosol. Stomach_LRAT, encoded by LRAT.
- Stomach_h2o + Stomach_dheas => Stomach_h + Stomach_dhea + Stomach_so4 in the cytosol. Stomach_STS1, encoded by STS.
- Stomach_h2o + Stomach_estrones => Stomach_h + Stomach_estrone + Stomach_so4 in the cytosol. Stomach_STS2, encoded by STS.
- Stomach_h2o + Stomach_thmtp => Stomach_h + Stomach_pi + Stomach_thmpp in the cytosol. Stomach_THMTP, encoded by THTPA.
- Stomach_atp + Stomach_thmpp => Stomach_adp + Stomach_thmtp in the cytosol. Stomach_TMDPPK, no gene assigned.
- Stomach_h2o + Stomach_tre => 2 Stomach_glc_D in the cytosol. Stomach_TREH, encoded by PGGHG or TREH.
- Stomach_glc_D + Stomach_glygn3 => Stomach_h2o + Stomach_HC02136 in the cytosol. Stomach_r1392, encoded by AGL.
- Stomach_HC02136 => Stomach_dxtrn in the cytosol. Stomach_r1391, encoded by AGL.
- Stomach_h2o + Stomach_udpg => 2 Stomach_h + Stomach_g1p + Stomach_ump in the cytosol. Stomach_UDPGP, encoded by ENPP1 or ENPP3 or ENPP2.
- Stomach_g1p <=> Stomach_g6p in the cytosol. Stomach_PGMT, encoded by PGM1 or PGM2.
- Stomach_udpg + Stomach_gal1p <=> Stomach_udpgal + Stomach_g1p in the cytosol. Stomach_UGLT, encoded by GALT or GALT or GALT.
- Stomach_udpg <=> Stomach_udpgal in the cytosol. Stomach_UDPG4E, encoded by GALE or GALE.
- Stomach_udpgal + Stomach_acglcgalgluside_hs => Stomach_h + Stomach_udp + Stomach_galacglcgalgluside_hs in the cytosol. Stomach_HMR_0860, encoded by B3GALT2 or B3GALT1 or B3GALT5.
- Stomach_h2o + Stomach_dctp + Stomach_trdox <=> Stomach_ctp + Stomach_trdrd in the cytosol. Stomach_r0474, encoded by RRM2B and RRM1 and RRM2.
- 6 Stomach_h2o + Stomach_7thf => 6 Stomach_glu_L + Stomach_thf in the cytosol. Stomach_r1383, encoded by GGH.
- Stomach_h2o + Stomach_cholcoa => Stomach_h + Stomach_coa + Stomach_cholate in the cytosol. Stomach_RE1834C, encoded by ACOT6 or ACOT1 or BAAT or ACOT8.
- Stomach_prostge2 <=> Stomach_h2o + Stomach_HC02205 in the cytosol. Stomach_RE2069C, no gene assigned.
- Stomach_HC02207 <=> Stomach_HC02205 in the cytosol. Stomach_RE3567C, no gene assigned.
- Stomach_h2o + Stomach_leuleu <=> 2 Stomach_leu_L in the cytosol. Stomach_LEULEULAPc, encoded by LAP3.
- Stomach_h2o + Stomach_pe_hs => Stomach_h + Stomach_Rtotal2 + Stomach_pe14_hs in the cytosol. Stomach_PEDH14_HSPLA2, encoded by PLA2G6 or PLA2G2A or PLA2G6 or PLA2G3 or PLA2G4A or PLA2G12A or PLA2G5 or PLA2G2F or PLA2G4B or PLA2G4E.
- Stomach_h2o + Stomach_pap => Stomach_pi + Stomach_amp in the cytosol. Stomach_BPNT, encoded by BPNT1.
- Stomach_h2o + Stomach_atp => Stomach_h + Stomach_adp + Stomach_pi in the cytosol. Stomach_DM_atp_c_, no gene assigned.
- Stomach_2pg <=> Stomach_h2o + Stomach_pep in the cytosol. Stomach_ENO, encoded by ENO1 or ENO3 or ENO3 or ENO2.
- Stomach_h2o + Stomach_gtp => Stomach_h + Stomach_for + Stomach_ahdt in the cytosol. Stomach_GTPCI, encoded by GCH1.
- Stomach_ahdt => Stomach_pppi + Stomach_6pthp in the cytosol. Stomach_PTHPS, encoded by PTS.
- Stomach_h2o + 4 Stomach_ppbng => 4 Stomach_nh4 + Stomach_hmbil in the cytosol. Stomach_HMBS, encoded by HMBS.
- Stomach_hmbil => Stomach_h2o + Stomach_uppg3 in the cytosol. Stomach_UPP3S, encoded by UROS.
- Stomach_h2o + Stomach_dgmp => Stomach_pi + Stomach_dgsn in the cytosol. Stomach_NTD8, encoded by NT5C2 or NT5C or NT5C1B or NT5C1B or NT5C1A or NT5C3A or NT5E.
- Stomach_atp + Stomach_dgsn => Stomach_h + Stomach_adp + Stomach_dgmp in the cytosol. Stomach_r0456, encoded by DGUOK.
- Stomach_h2o + Stomach_xmp => Stomach_pi + Stomach_xtsn in the cytosol. Stomach_NTD10, encoded by NT5C2 or NT5C or NT5C1B or NT5C1B or NT5C1A or NT5C3A or NT5E.
- Stomach_h2o + Stomach_g3pc => Stomach_h + Stomach_chol + Stomach_glyc3p in the cytosol. Stomach_GPDDA1, no gene assigned.
- Stomach_Rtotalcoa + Stomach_glyc3p => 2 Stomach_h + Stomach_coa + Stomach_alpa_hs in the cytosol. Stomach_GPAM_hs, encoded by GPAM or MBOAT2.
- Stomach_glyc2p <=> Stomach_glyc3p in the cytosol. Stomach_GLYC2P3Pc, no gene assigned.
- Stomach_fad + Stomach_glyc3p => Stomach_dhap + Stomach_fadh2 in the cytosol. Stomach_HMR_0482, encoded by GPD2.
- Stomach_h2o + Stomach_4izp => Stomach_h + Stomach_forglu in the cytosol. Stomach_IZPN, encoded by AMDHD1.
- Stomach_h2o + Stomach_malt => 2 Stomach_glc_D in the cytosol. Stomach_MALT, encoded by MGAM.
- Stomach_h2o + Stomach_nmn => Stomach_pi + Stomach_rnam in the cytosol. Stomach_NTD5_a, no gene assigned.
- Stomach_atp + Stomach_rnam => Stomach_h + Stomach_adp + Stomach_nmn in the cytosol. Stomach_RNMK, encoded by NMRK1.
- Stomach_h2o + Stomach_urcan => Stomach_4izp in the cytosol. Stomach_URCN, encoded by UROC1.
- Stomach_h2o + Stomach_gt1b_hs => Stomach_acnam + Stomach_gd1b_hs in the cytosol. Stomach_NEU23, encoded by NEU2.
- Stomach_h2o + Stomach_strdnccoa => Stomach_h + Stomach_coa + Stomach_strdnc in the cytosol. Stomach_HMR_0354, encoded by ACOT7 or ACOT2 or BAAT or ACOT4 or ACOT1 or ACOT6 or LOC344967.
- Stomach_h2o + Stomach_sphmyln_hs => Stomach_h + Stomach_crm_hs + Stomach_cholp in the cytosol. Stomach_HMR_0795, encoded by SMPD3 or SMPD2 or SMPD4 or SMPD1 or ENPP7.
- Stomach_crm_hs + Stomach_udpg => Stomach_h + Stomach_udp + Stomach_gluside_hs in the cytosol. Stomach_HMR_0761, encoded by UGCG.
- Stomach_h2o + Stomach_ga2_hs => Stomach_galgluside_hs + Stomach_acgal in the cytosol. Stomach_HMR_0821, encoded by HEXB or HEXD or HEXA.
- Stomach_acgal + Stomach_itp => Stomach_h + Stomach_acgal1p + Stomach_idp in the cytosol. Stomach_ACGALK2, no gene assigned.
- Stomach_galgluside_hs + Stomach_udpacgal => Stomach_h + Stomach_udp + Stomach_ga2_hs in the cytosol. Stomach_HMR_0815, encoded by B4GALNT1.
- Stomach_galgluside_hs + Stomach_uacgam => Stomach_h + Stomach_udp + Stomach_acglcgalgluside_hs in the cytosol. Stomach_HMR_0859, encoded by B3GNT5.
- Stomach_h2o + Stomach_HC02203 <=> Stomach_prostge2 in the cytosol. Stomach_HMR_1321, encoded by RPP14 or SCARF2.
- Stomach_h2o + Stomach_nad => 2 Stomach_h + Stomach_amp + Stomach_nmn in the cytosol. Stomach_HMR_4263, encoded by NUDT12.
- Stomach_h2o + Stomach_M00673 => Stomach_nh4 + Stomach_pac in the cytosol. Stomach_HMR_7756, encoded by FAAH2.
- Stomach_h2o + Stomach_nad + Stomach_34dhmald => 2 Stomach_h + Stomach_nadh + Stomach_34dhoxmand in the cytosol. Stomach_34DHXMANDACOX, encoded by ALDH3B1 or ALDH3A1 or ALDH1A3.
- Stomach_h2o + Stomach_formcoa => Stomach_h + Stomach_coa + Stomach_for in the cytosol. Stomach_FCOAH, no gene assigned.
- Stomach_h2o + Stomach_pdx5p => Stomach_pi + Stomach_pydxn in the cytosol. Stomach_PDXPP, encoded by PDXP.
- Stomach_o2 + Stomach_pydxn => Stomach_h2o2 + Stomach_pydx in the cytosol. Stomach_r0389, encoded by PNPO.
- Stomach_atp + Stomach_pydxn => Stomach_h + Stomach_adp + Stomach_pdx5p in the cytosol. Stomach_PYDXNK, encoded by PDXK.
- Stomach_h2o + Stomach_pchol_hs => Stomach_h + Stomach_Rtotal2 + Stomach_pcholn203_hs in the cytosol. Stomach_PCHOLN203_HSPLA2, encoded by PLA2G6 or PLA2G2A or PLA2G6 or PLA2G3 or PLA2G4A or PLA2G12A or PLA2G5 or PLA2G2F or PLA2G4B or PLA2G4E.
- Stomach_h2o + Stomach_dump => Stomach_pi + Stomach_duri in the cytosol. Stomach_NTD1, encoded by NT5M.
- Stomach_atp + Stomach_duri => Stomach_h + Stomach_adp + Stomach_dump in the cytosol. Stomach_DURIK1, encoded by TK1 or TK2.
- Stomach_mlthf + Stomach_dump => Stomach_dhf + Stomach_dtmp in the cytosol. Stomach_TMDS, encoded by TYMS.
- Stomach_atp + Stomach_dtmp => Stomach_adp + Stomach_dtdp in the cytosol. Stomach_DTMPK, encoded by DTYMK.
- Stomach_CE0955 <=> Stomach_h2o + Stomach_prostgi2 in the cytosol. Stomach_HMR_1318, no gene assigned.
- Stomach_nad + Stomach_xoltri27 => Stomach_h + Stomach_nadh + Stomach_M00979 in the cytosol. Stomach_HMR_1766, encoded by HSD3B7.
- Stomach_o2 + Stomach_thbpt + Stomach_phe_L => Stomach_h2o + Stomach_dhbpt + Stomach_tyr_L in the cytosol. Stomach_r0399, encoded by PAH.
- Stomach_atp + Stomach_xylu_D => Stomach_h + Stomach_adp + Stomach_xu5p_D in the cytosol. Stomach_XYLK, encoded by XYLB.
- Stomach_ametam + Stomach_ptrc => Stomach_h + Stomach_5mta + Stomach_spmd in the cytosol. Stomach_SPMS, encoded by SRM.
- Stomach_ametam + Stomach_spmd => Stomach_h + Stomach_sprm + Stomach_5mta in the cytosol. Stomach_SPRMS, encoded by SMS or SRM.
- Stomach_Rtotalcoa + Stomach_mag_hs => Stomach_coa + Stomach_dag_hs in the cytosol. Stomach_MOGAT, encoded by MOGAT1 or MOGAT2.
- Stomach_o2 + Stomach_cys_L => 2 Stomach_h + Stomach_3sala in the cytosol. Stomach_CYSO, encoded by CDO1.
- Stomach_o2 + Stomach_hgentis => Stomach_h + Stomach_4mlacac in the cytosol. Stomach_HGNTOR, encoded by HGD.
- Stomach_4mlacac => Stomach_4fumacac in the cytosol. Stomach_MACACI, encoded by GSTZ1 or GSTZ1 or GSTZ1.
- Stomach_o2 + Stomach_trp_L => Stomach_Lfmkynr in the cytosol. Stomach_TRPO2, encoded by TDO2 or IDO2 or IDO1.
- Stomach_o2 + Stomach_phe_L => Stomach_h2o + Stomach_co2 + Stomach_M00673 in the cytosol. Stomach_HMR_7628, encoded by PRDX6 or EPX or PXDN or PXDNL or LPO.
- Stomach_o2 + Stomach_caro => 2 Stomach_retinal in the cytosol. Stomach_BCDO, encoded by BCO1.
- Stomach_o2 + Stomach_akg + Stomach_tmlys => Stomach_co2 + Stomach_succ + Stomach_3htmelys in the cytosol. Stomach_TMLYSOX, encoded by TMLHE.
- Stomach_glucys => Stomach_cys_L + Stomach_5oxpro in the cytosol. Stomach_r0568, encoded by GGCT.
- Stomach_nadph + Stomach_fol => Stomach_nadp + Stomach_dhf in the cytosol. Stomach_FOLR2, encoded by DHFR.
- Stomach_atp + Stomach_sphgn => Stomach_h + Stomach_adp + Stomach_sph1p in the cytosol. Stomach_SLCBK1, encoded by SPHK2 or SPHK1.
- Stomach_uacgam <=> Stomach_udpacgal in the cytosol. Stomach_UAG4E, encoded by GALE or GALE.
- Stomach_atp + Stomach_adn => Stomach_h + Stomach_adp + Stomach_amp in the cytosol. Stomach_ADNK1, no gene assigned.
- Stomach_atp + Stomach_creat => Stomach_h + Stomach_adp + Stomach_pcreat in the cytosol. Stomach_CKc, encoded by CKB or CKM.
- Stomach_atp => Stomach_ppi + Stomach_camp in the cytosol. Stomach_ADNCYC, encoded by ADCY6 or ADCY10 or ADCY3 or ADCY6 or ADCY8 or ADCY2 or ADCY7 or ADCY1 or ADCY4 or ADCY9 or ADCY5.
- Stomach_atp + Stomach_dad_2 => Stomach_h + Stomach_adp + Stomach_damp in the cytosol. Stomach_DADNK, no gene assigned.
- Stomach_damp + Stomach_datp <=> 2 Stomach_dadp in the cytosol. Stomach_ADKd, encoded by AK5 or AK5.
- Stomach_atp + Stomach_pail34p_hs => Stomach_h + Stomach_adp + Stomach_pail345p_hs in the cytosol. Stomach_PI34P5K, encoded by PIP5K1A or PIP5K1C or PIP5K1B.
- Stomach_atp + Stomach_pail3p_hs => Stomach_h + Stomach_adp + Stomach_pail34p_hs in the cytosol. Stomach_PI3P4K, encoded by PI4K2A or PI4KA or PIP5K1A or PIP5K1C or PIP5K1B or PI4KB.
- Stomach_atp + Stomach_sphings => Stomach_h + Stomach_adp + Stomach_sphs1p in the cytosol. Stomach_SPHK21c, encoded by SPHK2 or SPHK1.
- Stomach_sphs1p => Stomach_ethamp + Stomach_HC02228 in the cytosol. Stomach_r0786, encoded by SGPL1.
- Stomach_atp + Stomach_fpram => 2 Stomach_h + Stomach_adp + Stomach_pi + Stomach_air in the cytosol. Stomach_r0666, encoded by GART.
- Stomach_atp + Stomach_glcn => Stomach_h + Stomach_adp + Stomach_6pgc in the cytosol. Stomach_RE0124C, no gene assigned.
- Stomach_atp + Stomach_5dpmev => Stomach_adp + Stomach_pi + Stomach_co2 + Stomach_ipdp in the cytosol. Stomach_DPMVDc, encoded by MVD.
- 7 Stomach_ipdp + Stomach_frdp => 7 Stomach_ppi + Stomach_decdp in the cytosol. Stomach_DPPS, no gene assigned.
- Stomach_ipdp <=> Stomach_dmpp in the cytosol. Stomach_IPDDI, encoded by IDI1 or IDI2.
- Stomach_ipdp + Stomach_dmpp => Stomach_ppi + Stomach_grdp in the cytosol. Stomach_DMATT, encoded by FDPS.
- Stomach_ipdp + Stomach_grdp => Stomach_ppi + Stomach_frdp in the cytosol. Stomach_GRTT, encoded by FDPS.
- Stomach_atp + Stomach_mev_R => Stomach_h + Stomach_adp + Stomach_5pmev in the cytosol. Stomach_MEVK1c, encoded by MVK.
- Stomach_atp + Stomach_5pmev => Stomach_adp + Stomach_5dpmev in the cytosol. Stomach_PMEVKc, encoded by PMVK.
- Stomach_man + Stomach_datp => Stomach_h + Stomach_man6p + Stomach_dadp in the cytosol. Stomach_r0361, encoded by HK1 or HK2 or HK3.
- Stomach_man1p <=> Stomach_man6p in the cytosol. Stomach_PMANM, encoded by PMM1 or PGM2 or PMM2.
- Stomach_man + Stomach_itp => Stomach_h + Stomach_idp + Stomach_man6p in the cytosol. Stomach_r0360, encoded by HK1 or HK2 or HK3.
- Stomach_atp + Stomach_creat => Stomach_h + Stomach_adp + Stomach_pcreat in the mitochondrion. Stomach_CK, encoded by CKMT1B or CKMT2 or CKMT1A.
- Stomach_atp + Stomach_amp <=> 2 Stomach_adp in the mitochondrion. Stomach_ADK1m, encoded by AK4 or AK4 or AK2 or AK2 or AK2 or AK4.
- Stomach_atp + Stomach_cmp <=> Stomach_adp + Stomach_cdp in the mitochondrion. Stomach_CYTK1m, encoded by CMPK2.
- Stomach_atp + Stomach_gdp <=> Stomach_adp + Stomach_gtp in the mitochondrion. Stomach_NDPK1m, encoded by NME4 or NME6.
- Stomach_atp + Stomach_cdp <=> Stomach_adp + Stomach_ctp in the mitochondrion. Stomach_NDPK3m, encoded by NME4 or NME6.
- Stomach_atp + Stomach_dudp <=> Stomach_adp + Stomach_dutp in the mitochondrion. Stomach_NDPK6m, encoded by NME4 or NME6.
- Stomach_coa + Stomach_atp + Stomach_succ <=> Stomach_adp + Stomach_pi + Stomach_succoa in the mitochondrion. Stomach_SUCOASm, encoded by SUCLG1 and SUCLA2.
- Stomach_atp + Stomach_dump <=> Stomach_adp + Stomach_dudp in the mitochondrion. Stomach_URIDK2m, encoded by DTYMK.
- Stomach_atp + Stomach_dcyt <=> Stomach_h + Stomach_adp + Stomach_dcmp in the mitochondrion. Stomach_DCK1m, no gene assigned.
- Stomach_o2 + Stomach_h + Stomach_nadph + Stomach_25hvitd3 => Stomach_h2o + Stomach_nadp + Stomach_2425dhvitd3 in the mitochondrion. Stomach_24_25VITD3Hm, encoded by CYP24A1.
- Stomach_h2o + Stomach_b2coa <=> Stomach_3hbcoa_R in the mitochondrion. Stomach_3HBCDm, encoded by ECHDC2.
- Stomach_h2o + Stomach_nad + Stomach_L2aadp6sa => 2 Stomach_h + Stomach_L2aadp + Stomach_nadh in the mitochondrion. Stomach_AASAD3m, no gene assigned.
- Stomach_L2aadp + Stomach_akg <=> Stomach_2oxoadp + Stomach_glu_L in the mitochondrion. Stomach_r0450, encoded by AADAT.
- Stomach_nad + Stomach_2oxoadp + Stomach_coa => Stomach_nadh + Stomach_co2 + Stomach_glutcoa in the mitochondrion. Stomach_2OXOADOXm, encoded by (OGDH and DLD and PDHX and DLST) or (OGDH and DLD and PDHX and DLST).
- Stomach_h + Stomach_gly + Stomach_lpam <=> Stomach_co2 + Stomach_alpam in the mitochondrion. Stomach_GCC2am, encoded by AMT and DLD and GLDC and GCSH.
- Stomach_thf + Stomach_alpam => Stomach_nh4 + Stomach_mlthf + Stomach_dhlam in the mitochondrion. Stomach_GCC2bim, encoded by AMT and DLD and GLDC and GCSH.
- Stomach_nad + Stomach_dhlam <=> Stomach_h + Stomach_nadh + Stomach_lpam in the mitochondrion. Stomach_GCC2cm, encoded by AMT and DLD and GLDC and GCSH.
- Stomach_o2 + Stomach_h + Stomach_nadh + Stomach_3dphb => Stomach_h2o + Stomach_nad + Stomach_3dpdhb in the mitochondrion. Stomach_3DPHBH1, no gene assigned.
- Stomach_3dpdhb + Stomach_amet => Stomach_h + Stomach_ahcys + Stomach_3dpdhb_me in the mitochondrion. Stomach_DHDPBMTm, encoded by COQ3.
- Stomach_h + Stomach_3dpdhb_me => Stomach_co2 + Stomach_2dp6mep in the mitochondrion. Stomach_DPHMBDCm, no gene assigned.
- Stomach_o2 + Stomach_2dp6mep => Stomach_h2o + Stomach_2dp6mobq in the mitochondrion. Stomach_COQ6m, encoded by COQ6 or COQ6.
- Stomach_amet + Stomach_2dp6mobq => Stomach_h + Stomach_ahcys + Stomach_2dp6mobq_me in the mitochondrion. Stomach_COQ5m, no gene assigned.
- Stomach_o2 + Stomach_h + Stomach_nadph + Stomach_2dp6mobq_me => Stomach_h2o + Stomach_nadp + Stomach_2dpmhobq in the mitochondrion. Stomach_COQ7m, encoded by COQ7.
- Stomach_amet + Stomach_2dpmhobq => Stomach_h + Stomach_ahcys + Stomach_q10 in the mitochondrion. Stomach_COQ3m, encoded by COQ3.
- Stomach_h + Stomach_acac => Stomach_co2 + Stomach_acetone in the mitochondrion. Stomach_ADCim, no gene assigned.
- Stomach_h2o + Stomach_co2 => Stomach_h + Stomach_hco3 in the mitochondrion. Stomach_H2CO3Dm, encoded by CA5A or CA5B.
- Stomach_h + Stomach_gly + Stomach_succoa => Stomach_coa + Stomach_co2 + Stomach_5aop in the mitochondrion. Stomach_ALASm, encoded by ALAS2 or GCAT or ALAS1 or ALAS1.
- Stomach_nadp + Stomach_icit <=> Stomach_nadph + Stomach_akg + Stomach_co2 in the mitochondrion. Stomach_ICDHyrm, encoded by IDH2.
- Stomach_akg + Stomach_4abut <=> Stomach_glu_L + Stomach_sucsal in the mitochondrion. Stomach_ABTArm, encoded by ABAT or ABAT.
- Stomach_akg + Stomach_ala_B <=> Stomach_glu_L + Stomach_msa in the mitochondrion. Stomach_APAT2rm, encoded by ABAT or ABAT.
- Stomach_akg + Stomach_asp_L <=> Stomach_glu_L + Stomach_oaa in the mitochondrion. Stomach_ASPTAm, encoded by GOT2.
- Stomach_glu_L + Stomach_5thf + Stomach_atp => Stomach_h + Stomach_6thf + Stomach_adp + Stomach_pi in the mitochondrion. Stomach_FPGS2m, encoded by FPGS.
- Stomach_glu_L + Stomach_6thf + Stomach_atp => Stomach_h + Stomach_7thf + Stomach_adp + Stomach_pi in the mitochondrion. Stomach_FPGS3m, encoded by FPGS.
- Stomach_h + Stomach_arg_L => Stomach_co2 + Stomach_agm in the mitochondrion. Stomach_ARGDCm, encoded by AZIN2.
- Stomach_h2o + Stomach_agm => Stomach_ptrc + Stomach_urea in the mitochondrion. Stomach_AGMTm, encoded by AGMAT.
- Stomach_nadh + Stomach_co2 + Stomach_nh4 + Stomach_mlthf => Stomach_nad + Stomach_gly + Stomach_thf in the mitochondrion. Stomach_r0295, encoded by AMT.
- Stomach_thf + Stomach_ser_L <=> Stomach_h2o + Stomach_gly + Stomach_mlthf in the mitochondrion. Stomach_GHMT2rm, encoded by SHMT2 or SHMT1.
- Stomach_h2o + Stomach_accoa + Stomach_oaa => Stomach_h + Stomach_coa + Stomach_cit in the mitochondrion. Stomach_CSm, encoded by CS or CS.
- Stomach_cit <=> Stomach_icit in the mitochondrion. Stomach_ACONTm, encoded by ACO2 or ACO1.
- Stomach_nad + Stomach_icit => Stomach_akg + Stomach_nadh + Stomach_co2 in the mitochondrion. Stomach_ICDHxm, encoded by (IDH3G and IDH3B and IDH3A) or (IDH3B and IDH3G and IDH3A) or (IDH3B and IDH3G and IDH3A) or (IDH3B and IDH3G and IDH3A) or (IDH3G and IDH3A and IDH3B) or (IDH3G and IDH3A and IDH3B).
- Stomach_akg + Stomach_nad + Stomach_coa => Stomach_nadh + Stomach_co2 + Stomach_succoa in the mitochondrion. Stomach_AKGDm, encoded by (OGDH and DLD and PDHX and DLST) or (OGDH and DLD and PDHX and DLST).
- Stomach_nad + Stomach_bhb <=> Stomach_h + Stomach_nadh + Stomach_acac in the mitochondrion. Stomach_BDHm, encoded by BDH1 or BDH1 or BDH1.
- Stomach_acac + Stomach_succoa => Stomach_aacoa + Stomach_succ in the mitochondrion. Stomach_OCOAT1m, encoded by OXCT1 or OXCT2.
- Stomach_h2o + Stomach_accoa + Stomach_aacoa => Stomach_h + Stomach_coa + Stomach_hmgcoa in the mitochondrion. Stomach_HMGCOASim, encoded by HMGCS2.
- Stomach_coa + Stomach_2maacoa <=> Stomach_accoa + Stomach_ppcoa in the mitochondrion. Stomach_ACACT10m, encoded by ACAT1 or HADHB or ACAA2.
- Stomach_accoa + Stomach_atp + Stomach_hco3 => Stomach_h + Stomach_adp + Stomach_pi + Stomach_malcoa in the mitochondrion. Stomach_ACCOACm, encoded by ACACB.
- Stomach_h + Stomach_pa_hs + Stomach_ctp => Stomach_ppi + Stomach_cdpdag_hs in the mitochondrion. Stomach_CDSm, encoded by CDS1 or CDS2.
- Stomach_cdpdag_hs + Stomach_glyc3p => Stomach_h + Stomach_cmp + Stomach_pgp_hs in the mitochondrion. Stomach_HMR_0582, encoded by PGS1.
- Stomach_h + Stomach_nadph + Stomach_glu5p => Stomach_nadp + Stomach_pi + Stomach_glu5sa in the mitochondrion. Stomach_G5SDym, encoded by ALDH18A1.
- Stomach_akg + Stomach_orn <=> Stomach_glu_L + Stomach_glu5sa in the mitochondrion. Stomach_ORNTArm, encoded by OAT.
- Stomach_h2o + Stomach_nad + Stomach_glu5sa <=> 2 Stomach_h + Stomach_nadh + Stomach_glu_L in the mitochondrion. Stomach_r0074, encoded by ALDH4A1.
- 4 Stomach_glu_L + Stomach_atp + Stomach_thf => 3 Stomach_h2o + Stomach_h + Stomach_5thf + Stomach_adp + Stomach_pi in the mitochondrion. Stomach_FPGSm, encoded by FPGS.
- Stomach_h2o + Stomach_dutp => Stomach_h + Stomach_ppi + Stomach_dump in the mitochondrion. Stomach_DUTPDPm, encoded by DUT or ITPA.
- Stomach_h2o + Stomach_nad + Stomach_glu_L <=> Stomach_h + Stomach_akg + Stomach_nadh + Stomach_nh4 in the mitochondrion. Stomach_GLUDxm, encoded by GLUD2 or GLUD1.
- Stomach_akg + Stomach_ile_L <=> Stomach_glu_L + Stomach_3mop in the mitochondrion. Stomach_ILETAm, encoded by BCAT2.
- Stomach_nad + Stomach_coa + Stomach_3mop => Stomach_nadh + Stomach_co2 + Stomach_2mbcoa in the mitochondrion. Stomach_OIVD3m, encoded by (DBT) and (BCKDHB and BCKDHA) and (DLD) or (DBT) and (DLD) and (BCKDHB and BCKDHA).
- Stomach_2mbcoa + Stomach_fad => Stomach_2mb2coa + Stomach_fadh2 in the mitochondrion. Stomach_ACOAD10m, encoded by ACADSB or ACADM.
- Stomach_h2o + Stomach_2mb2coa <=> Stomach_3hmbcoa in the mitochondrion. Stomach_ECOAH9m, encoded by ECHS1 or (HADHA and HADHB).
- Stomach_nad + Stomach_3hmbcoa <=> Stomach_h + Stomach_nadh + Stomach_2maacoa in the mitochondrion. Stomach_HACD9m, encoded by HSD17B10 or EHHADH or HADH.
- Stomach_h + Stomach_nadph + Stomach_gthox => Stomach_nadp + 2 Stomach_gthrd in the mitochondrion. Stomach_GTHOm, encoded by GSR.
- Stomach_h2o2 + 2 Stomach_gthrd => 2 Stomach_h2o + Stomach_gthox in the mitochondrion. Stomach_GTHPm, encoded by PRDX3 or PRDX3 or GPX4 or GPX1.
- Stomach_nad + 2 Stomach_gthrd <=> Stomach_h + Stomach_nadh + Stomach_gthox in the mitochondrion. Stomach_r0022, encoded by GSR.
- Stomach_nad + Stomach_3hmp <=> Stomach_h + Stomach_nadh + Stomach_2mop in the mitochondrion. Stomach_HIBDm, encoded by HIBADH.
- Stomach_nad + Stomach_coa + Stomach_2mop => Stomach_h + Stomach_nadh + Stomach_mmcoa_R in the mitochondrion. Stomach_MMTSADm, no gene assigned.
- Stomach_h + Stomach_hpyr => Stomach_co2 + Stomach_gcald in the mitochondrion. Stomach_HPYRDCm, no gene assigned.
- Stomach_h2o + Stomach_nad + Stomach_gcald => 2 Stomach_h + Stomach_nadh + Stomach_glyclt in the mitochondrion. Stomach_GCALDDm, encoded by ALDH6A1 or ALDH5A1 or ALDH4A1 or ALDH18A1 or ALDH2 or ALDH5A1 or ALDH1B1 or ALDH4A1.
- Stomach_h + Stomach_malcoa => Stomach_co2 + Stomach_accoa in the mitochondrion. Stomach_MCDm, encoded by MLYCD.
- Stomach_asp_L + Stomach_accoa => Stomach_h + Stomach_coa + Stomach_Nacasp in the mitochondrion. Stomach_ASPNATm, no gene assigned.
- Stomach_coa + Stomach_arachcrn <=> Stomach_crn + Stomach_arachcoa in the mitochondrion. Stomach_ARACHCPT2, encoded by CPT2.
- Stomach_h2o + Stomach_nad + Stomach_coa + Stomach_fad + Stomach_arachcoa => Stomach_h + Stomach_nadh + Stomach_accoa + Stomach_fadh2 + Stomach_stcoa in the mitochondrion. Stomach_FAOXC200180m, encoded by ACADS or ACADM.
- Stomach_coa + Stomach_acrn <=> Stomach_accoa + Stomach_crn in the mitochondrion. Stomach_CSNATm, encoded by CRAT.
- Stomach_h2o + Stomach_accoa => Stomach_h + Stomach_coa + Stomach_ac in the mitochondrion. Stomach_r0062, encoded by ACOT12.
- Stomach_coa + Stomach_pmtcrn <=> Stomach_crn + Stomach_pmtcoa in the mitochondrion. Stomach_C160CPT2, encoded by CPT2 or CPT1A.
- Stomach_coa + Stomach_arachdcrn <=> Stomach_crn + Stomach_arachdcoa in the mitochondrion. Stomach_C204CPT2, encoded by CPT2.
- Stomach_o2 + Stomach_arachdcoa => Stomach_h2o2 + Stomach_CE4795 in the mitochondrion. Stomach_RE2985M, encoded by ACOX1.
- Stomach_h + Stomach_nadph + Stomach_CE4795 => Stomach_nadp + Stomach_CE5116 in the mitochondrion. Stomach_HMR_3446, encoded by DECR1 or DECR2.
- Stomach_CE5116 => Stomach_CE5114 in the mitochondrion. Stomach_HMR_3447, encoded by ECH1 or ECI1 or ECI2.
- Stomach_h2o + Stomach_CE5114 => Stomach_CE4791 in the mitochondrion. Stomach_HMR_3449, encoded by HADHA or ECHS1.
- Stomach_nad + Stomach_CE4791 => Stomach_h + Stomach_nadh + Stomach_CE4793 in the mitochondrion. Stomach_HMR_3450, encoded by HSD17B10 or HADHA or HADH.
- Stomach_coa + Stomach_CE4793 => Stomach_accoa + Stomach_lnlncgcoa in the mitochondrion. Stomach_HMR_3451, encoded by HADHA or HADHB or ACAA2.
- Stomach_coa + Stomach_lnlncgcrn <=> Stomach_crn + Stomach_lnlncgcoa in the mitochondrion. Stomach_LNLNCGCPT2, encoded by CPT2.
- Stomach_h + Stomach_malcoa + Stomach_crn <=> Stomach_coa + Stomach_HC10859 in the mitochondrion. Stomach_r0432, encoded by CPT1A and CPT2.
- 4 Stomach_h2o + 4 Stomach_nad + 4 Stomach_coa + 3 Stomach_fad + Stomach_hdd2coa => 4 Stomach_h + 4 Stomach_nadh + 4 Stomach_accoa + 3 Stomach_fadh2 + Stomach_occoa in the mitochondrion. Stomach_FAOXC161802m, encoded by ACADM or ACADS.
- Stomach_fad + Stomach_succ <=> Stomach_fadh2 + Stomach_fum in the mitochondrion. Stomach_SUCD1m, encoded by SDHA and SDHD and SDHC and SDHB.
- Stomach_fadh2 + Stomach_q10 => Stomach_fad + Stomach_q10h2 in the mitochondrion. Stomach_FADH2ETC, encoded by (ETFDH and ETFB and ETFA) or (ETFB and ETFA).
- Stomach_fad + Stomach_ivcoa => Stomach_fadh2 + Stomach_3mb2coa in the mitochondrion. Stomach_ACOAD8m, encoded by IVD.
- Stomach_atp + Stomach_hco3 + Stomach_3mb2coa => Stomach_h + Stomach_adp + Stomach_pi + Stomach_3mgcoa in the mitochondrion. Stomach_MCCCrm, encoded by MCCC1 and MCCC2.
- Stomach_h2o + Stomach_3mgcoa <=> Stomach_hmgcoa in the mitochondrion. Stomach_MGCHrm, encoded by AUH.
- Stomach_hmgcoa => Stomach_accoa + Stomach_acac in the mitochondrion. Stomach_HMGLm, encoded by HMGCL or HMGCLL1.
- Stomach_nad + Stomach_mal_L <=> Stomach_h + Stomach_nadh + Stomach_oaa in the mitochondrion. Stomach_MDHm, encoded by MDH2 or MDH1.
- Stomach_h2o + Stomach_methf <=> Stomach_10fthf + Stomach_h in the mitochondrion. Stomach_MTHFCm, encoded by MTHFD1L or MTHFD2.
- 2 Stomach_o2 + Stomach_h + Stomach_nadph + Stomach_chsterol => 2 Stomach_h2o + Stomach_nadp + Stomach_4mptnl + Stomach_prgnlone in the mitochondrion. Stomach_P45011A1m, encoded by CYP11A1.
- 4 Stomach_h2o + 4 Stomach_nad + 4 Stomach_coa + 3 Stomach_fad + Stomach_hdcoa => 4 Stomach_h + 4 Stomach_nadh + 4 Stomach_accoa + 3 Stomach_fadh2 + Stomach_occoa in the mitochondrion. Stomach_FAOXC16180m, encoded by ACADS or ACADM.
- Stomach_o2 + Stomach_h + Stomach_nadph + Stomach_chsterol => Stomach_h2o + Stomach_nadp + Stomach_xol27oh in the mitochondrion. Stomach_P45027A1m, encoded by CYP27A1.
- Stomach_h2o + Stomach_nad + Stomach_coa + Stomach_fad + Stomach_stcoa => Stomach_h + Stomach_nadh + Stomach_accoa + Stomach_fadh2 + Stomach_pmtcoa in the mitochondrion. Stomach_FAOXC180, encoded by ACADM or ACADM or ACADS or ACADS.
- 2 Stomach_h + Stomach_nadh + Stomach_1pyr5c => Stomach_nad + Stomach_pro_L in the mitochondrion. Stomach_P5CRxm, encoded by PYCR1 or PYCR1.
- 3 Stomach_h2o + 3 Stomach_nad + 3 Stomach_coa + 3 Stomach_fad + Stomach_occoa => 3 Stomach_h + 3 Stomach_nadh + 4 Stomach_accoa + 3 Stomach_fadh2 in the mitochondrion. Stomach_FAOXC80, encoded by ACADS or ACADM.
- Stomach_h + Stomach_ps_hs => Stomach_co2 + Stomach_pe_hs in the mitochondrion. Stomach_PSDm_hs, encoded by PISD.
- Stomach_h + Stomach_nadph + Stomach_akg + Stomach_lys_L => Stomach_h2o + Stomach_nadp + Stomach_saccrp_L in the mitochondrion. Stomach_SACCD3m, encoded by AASS.
- Stomach_h2o + Stomach_fum <=> Stomach_mal_L in the mitochondrion. Stomach_FUMm, encoded by FH.
- Stomach_nad + Stomach_mal_L => Stomach_nadh + Stomach_co2 + Stomach_pyr in the mitochondrion. Stomach_ME1m, encoded by ME2.
- Stomach_h2o + Stomach_nad + Stomach_sucsal <=> 2 Stomach_h + Stomach_nadh + Stomach_succ in the mitochondrion. Stomach_r0178, encoded by ALDH5A1.
- 2 Stomach_h + 2 Stomach_o2s => Stomach_o2 + Stomach_h2o2 in the mitochondrion. Stomach_SPODMm, encoded by SOD2.
- 2 Stomach_h2o2 => 2 Stomach_h2o + Stomach_o2 in the mitochondrion. Stomach_CATm, encoded by CAT.
- Stomach_h2o + Stomach_gln_L => Stomach_glu_L + Stomach_nh4 in the mitochondrion. Stomach_GLUNm, encoded by GLS or GLS2 or GLS2.
- Stomach_glu_L + Stomach_atp => Stomach_adp + Stomach_glu5p in the mitochondrion. Stomach_GLU5Km, encoded by ALDH18A1.
- Stomach_akg + Stomach_phe_L <=> Stomach_glu_L + Stomach_phpyr in the mitochondrion. Stomach_PHETA1m, encoded by TAT or GOT2.
- Stomach_akg + Stomach_ala_L <=> Stomach_glu_L + Stomach_pyr in the mitochondrion. Stomach_r0081, encoded by GPT2 or GPT.
- Stomach_h2o + Stomach_nad + Stomach_saccrp_L <=> Stomach_h + Stomach_nadh + Stomach_glu_L + Stomach_L2aadp6sa in the mitochondrion. Stomach_r0525, encoded by AASS.
- Stomach_h2o + Stomach_nadp + Stomach_glu_L <=> Stomach_h + Stomach_nadph + Stomach_akg + Stomach_nh4 in the mitochondrion. Stomach_GLUDym, encoded by GLUD2 or GLUD1.
- Stomach_o2 + Stomach_akg + Stomach_pro_L => Stomach_co2 + Stomach_succ + Stomach_4hpro_LT in the mitochondrion. Stomach_HMR_4777, encoded by P4HA2 or P4HA1 or P4HA3.
- Stomach_nad + Stomach_4hpro_LT <=> 2 Stomach_h + Stomach_nadh + Stomach_1p3h5c in the mitochondrion. Stomach_r0616, encoded by PYCR2 or PYCR1.
- 2 Stomach_h2o + Stomach_nad + Stomach_1p3h5c => Stomach_h + Stomach_nadh + Stomach_e4hglu in the mitochondrion. Stomach_PHCDm, encoded by ALDH4A1 or ALDH4A1.
- Stomach_e4hglu + Stomach_oaa => Stomach_asp_L + Stomach_4h2oglt in the mitochondrion. Stomach_EHGLAT2m, encoded by GOT2.
- Stomach_4h2oglt <=> Stomach_pyr + Stomach_glx in the mitochondrion. Stomach_DDPGAm, no gene assigned.
- Stomach_ala_L + Stomach_glx => Stomach_pyr + Stomach_gly in the mitochondrion. Stomach_AGTim, encoded by AGXT2 or ETNPPL.
- Stomach_pyr + Stomach_atp + Stomach_hco3 => Stomach_h + Stomach_adp + Stomach_pi + Stomach_oaa in the mitochondrion. Stomach_PCm, encoded by PC or PC.
- Stomach_h + Stomach_HC01434 => Stomach_akg + Stomach_co2 in the mitochondrion. Stomach_r0083, encoded by (IDH3G and IDH3B and IDH3A) or IDH1 or IDH2.
- Stomach_akg + Stomach_e4hglu => Stomach_glu_L + Stomach_4h2oglt in the mitochondrion. Stomach_EHGLATm, encoded by GOT2.
- Stomach_akg + Stomach_val_L <=> Stomach_glu_L + Stomach_3mob in the mitochondrion. Stomach_VALTAm, encoded by BCAT2.
- Stomach_nad + Stomach_coa + Stomach_3mob => Stomach_nadh + Stomach_co2 + Stomach_ibcoa in the mitochondrion. Stomach_OIVD2m, encoded by (DBT) and (BCKDHB and BCKDHA) and (DLD) or (DBT) and (DLD) and (BCKDHB and BCKDHA).
- Stomach_fad + Stomach_ibcoa => Stomach_fadh2 + Stomach_2mp2coa in the mitochondrion. Stomach_ACOAD9m, encoded by ACADM or ACAD8.
- Stomach_h2o + Stomach_2mp2coa => Stomach_HC01223 in the mitochondrion. Stomach_r0669, encoded by HADHA and EHHADH and ECHS1.
- Stomach_h2o + Stomach_HC01223 => Stomach_h + Stomach_coa + Stomach_3hmp in the mitochondrion. Stomach_r0779, encoded by HIBCH.
- Stomach_nad + Stomach_coa + Stomach_msa => Stomach_nadh + Stomach_co2 + Stomach_accoa in the mitochondrion. Stomach_MMSAD3m, encoded by ALDH6A1.